One subsystem of AGORA2 Escherichia coli 95 0943, a genome-scale metabolic model of Escherichia coli 95 0943, version 2.01: 132 reactions and 13 genes (part 1 of 2).

- 10-methyl-trans-undec-2-enoyl-ACP + proton + Nicotinamide adenine dinucleotide - reduced → 10-methyl-undecanoyl-ACP + Nicotinamide adenine dinucleotide in the cytosol. 10-methyl-trans-undec-2-enoyl-ACPNAD+ oxidoreductase (A-specific) (EC 1.3.1.9), encoded by EC950943_RS15665. MetaNetX MNXR27722.
- 10-methyl-undecanoyl-ACP + proton + Malonyl-[acyl-carrier protein] → 12-methyl-3-oxo-tridecanoyl-ACP + acyl carrier protein + Carbon dioxide in the cytosol. 10-methyl-undecanoyl-ACPmalonyl-[acyl-carrier-protein] C-acyltransferase (decarboxylating) (EC 2.3.1.41), encoded by EC950943_RS17520 and (EC950943_RS17500 or EC950943_RS18320). MetaNetX MNXR47572.
- 12-methyl-3-oxo-tridecanoyl-ACP + proton + Nicotinamide adenine dinucleotide phosphate - reduced ⇌ 12-methyl-3-hydroxy-tridecanoyl-ACP + Nicotinamide adenine dinucleotide phosphate in the cytosol. 12-methyl-3-oxo-tridecanoyl-ACPNADP+ oxidoreductase (EC 1.1.1.100), encoded by EC950943_RS17510 or EC950943_RS18340. MetaNetX MNXR27700.
- acyl carrier protein + Carbon dioxide + Water + Myristoyl-ACP (n-C14:0ACP) + 2 Nicotinamide adenine dinucleotide phosphate → Dodecanoyl-ACP (n-C12:0ACP) + 3 proton + Malonyl-[acyl-carrier protein] + 2 Nicotinamide adenine dinucleotide phosphate - reduced in the cytosol. Fatty-acyl-ACP synthase (n-C14:0ACP), reversed, no gene assigned. MetaNetX MNXR55397.
- Dodecanoyl-ACP (n-C12:0ACP) + proton + Malonyl-[acyl-carrier protein] → 3-Oxotetradecanoyl-[acyl-carrier protein] + acyl carrier protein + Carbon dioxide in the cytosol. 3-oxoacyl-[acyl-carrier-protein] synthase (n-C14:0) (EC 2.3.1.41), encoded by ((EC950943_RS17500 or EC950943_RS18320) and EC950943_RS17520) or EC950943_RS10000. MetaNetX MNXR81382.
- 3-Oxotetradecanoyl-[acyl-carrier protein] + proton + Nicotinamide adenine dinucleotide phosphate - reduced ⇌ (R)-3-Hydroxytetradecanoyl-[acyl-carrier protein] + Nicotinamide adenine dinucleotide phosphate in the cytosol. 3-oxoacyl-[acyl-carrier-protein] reductase (n-C14:0) (EC 1.1.1.100), encoded by EC950943_RS18340 or EC950943_RS17510. MetaNetX MNXR68185.
- (R)-3-Hydroxytetradecanoyl-[acyl-carrier protein] → Water + trans-Tetradec-2-enoyl-[acyl-carrier protein] in the cytosol. 3-hydroxyacyl-[acyl-carrier-protein] dehydratase (n-C14:0) (EC 4.2.1.59), no gene assigned. MetaNetX MNXR68170.
- proton + Nicotinamide adenine dinucleotide - reduced + trans-Tetradec-2-enoyl-[acyl-carrier protein] → Myristoyl-ACP (n-C14:0ACP) + Nicotinamide adenine dinucleotide in the cytosol. enoyl-[acyl-carrier-protein] reductase (NADH) (n-C14:0) (EC 1.3.1.9), encoded by EC950943_RS15665. MetaNetX MNXR68773.
- proton + Malonyl-[acyl-carrier protein] + Myristoyl-ACP (n-C14:0ACP) → 3-Oxohexadecanoyl-[acyl-carrier protein] + acyl carrier protein + Carbon dioxide in the cytosol. 3-oxoacyl-[acyl-carrier-protein] synthase (n-C16:0) (EC 2.3.1.41), encoded by (EC950943_RS17520 and (EC950943_RS18320 or EC950943_RS17500)) or EC950943_RS10000. MetaNetX MNXR81383.
- 3-Oxohexadecanoyl-[acyl-carrier protein] + proton + Nicotinamide adenine dinucleotide phosphate - reduced ⇌ R-3-hydroxypalmitoyl-[acyl-carrier protein] + Nicotinamide adenine dinucleotide phosphate in the cytosol. 3-oxoacyl-[acyl-carrier-protein] reductase (n-C16:0) (EC 1.1.1.100), encoded by EC950943_RS18340 or EC950943_RS17510. MetaNetX MNXR68186.
- R-3-hydroxypalmitoyl-[acyl-carrier protein] → Water + trans-Hexadec-2-enoyl-[acyl-carrier protein] in the cytosol. 3-hydroxyacyl-[acyl-carrier-protein] dehydratase (n-C16:0) (EC 4.2.1.59), no gene assigned. MetaNetX MNXR68172.
- proton + Nicotinamide adenine dinucleotide - reduced + trans-Hexadec-2-enoyl-[acyl-carrier protein] → Nicotinamide adenine dinucleotide + Palmitoyl-ACP (n-C16:0ACP) in the cytosol. enoyl-[acyl-carrier-protein] reductase (NADH) (n-C16:0) (EC 1.3.1.9), encoded by EC950943_RS15665. MetaNetX MNXR74372.
- proton + Malonyl-[acyl-carrier protein] + Palmitoyl-ACP (n-C16:0ACP) → 3-Oxooctadecanoyl-[acyl-carrier protein] + acyl carrier protein + Carbon dioxide in the cytosol. 3-oxoacyl-[acyl-carrier-protein] synthase (n-C18:0) (EC 2.3.1.41), encoded by (EC950943_RS17500 or EC950943_RS18320) and EC950943_RS17520. MetaNetX MNXR79893.
- 3-Oxooctadecanoyl-[acyl-carrier protein] + proton + Nicotinamide adenine dinucleotide phosphate - reduced ⇌ (R)-3-Hydroxyoctadecanoyl-[acyl-carrier protein] + Nicotinamide adenine dinucleotide phosphate in the cytosol. 3-oxoacyl-[acyl-carrier-protein] reductase (n-C18:0) (EC 1.1.1.100), encoded by EC950943_RS17510 or EC950943_RS18340. MetaNetX MNXR27735.
- (R)-3-Hydroxyoctadecanoyl-[acyl-carrier protein] → Water + trans-octadec-2-enoyl-[acyl-carrier protein] in the cytosol. 3-hydroxyacyl-[acyl-carrier-protein] dehydratase (n-C18:0) (EC 4.2.1.59), no gene assigned. MetaNetX MNXR27736.
- proton + Nicotinamide adenine dinucleotide - reduced + trans-octadec-2-enoyl-[acyl-carrier protein] → Nicotinamide adenine dinucleotide + Octadecanoyl-ACP (n-C18:0ACP) in the cytosol. enoyl-[acyl-carrier-protein] reductase (NADH) (n-C18:0) (EC 1.3.1.9), encoded by EC950943_RS15665. MetaNetX MNXR27738.
- proton + Malonyl-[acyl-carrier protein] + Octanoyl-ACP (n-C8:0ACP) → 3-Oxodecanoyl-[acyl-carrier protein] + acyl carrier protein + Carbon dioxide in the cytosol. 3-oxoacyl-[acyl-carrier-protein] synthase (n-C10:0) (EC 2.3.1.41), encoded by (EC950943_RS17520 and (EC950943_RS18320 or EC950943_RS17500)) or EC950943_RS10000. MetaNetX MNXR81380.
- 3-Oxodecanoyl-[acyl-carrier protein] + proton + Nicotinamide adenine dinucleotide phosphate - reduced ⇌ (R)-3-Hydroxydecanoyl-[acyl-carrier protein] + Nicotinamide adenine dinucleotide phosphate in the cytosol. 3-oxoacyl-[acyl-carrier-protein] reductase (n-C10:0) (EC 1.1.1.100), encoded by EC950943_RS17510 or EC950943_RS18340. MetaNetX MNXR68183.
- (R)-3-Hydroxydecanoyl-[acyl-carrier protein] → Water + trans-Dec-2-enoyl-[acyl-carrier protein] in the cytosol. 3-hydroxyacyl-[acyl-carrier-protein] dehydratase (n-C10:0) (EC 4.2.1.59), no gene assigned. MetaNetX MNXR68167.
- proton + Nicotinamide adenine dinucleotide - reduced + trans-Dec-2-enoyl-[acyl-carrier protein] → Decanoyl-ACP (n-C10:0ACP) + Nicotinamide adenine dinucleotide in the cytosol. enoyl-[acyl-carrier-protein] reductase (NADH) (n-C10:0) (EC 1.3.1.9), encoded by EC950943_RS15665. MetaNetX MNXR68768.
- Decanoyl-ACP (n-C10:0ACP) + proton + Malonyl-[acyl-carrier protein] → 3-Oxododecanoyl-[acyl-carrier protein] + acyl carrier protein + Carbon dioxide in the cytosol. 3-oxoacyl-[acyl-carrier-protein] synthase (n-C12:0) (EC 2.3.1.41), encoded by ((EC950943_RS18320 or EC950943_RS17500) and EC950943_RS17520) or EC950943_RS10000. MetaNetX MNXR81381.
- 3-Oxododecanoyl-[acyl-carrier protein] + proton + Nicotinamide adenine dinucleotide phosphate - reduced ⇌ (R)-3-Hydroxydodecanoyl-[acyl-carrier protein] + Nicotinamide adenine dinucleotide phosphate in the cytosol. 3-oxoacyl-[acyl-carrier-protein] reductase (n-C12:0) (EC 1.1.1.100), encoded by EC950943_RS18340 or EC950943_RS17510. MetaNetX MNXR68184.
- (R)-3-Hydroxydodecanoyl-[acyl-carrier protein] → Water + trans-Dodec-2-enoyl-[acyl-carrier protein] in the cytosol. 3-hydroxyacyl-[acyl-carrier-protein] dehydratase (n-C12:0) (EC 4.2.1.59), no gene assigned. MetaNetX MNXR68168.
- proton + Nicotinamide adenine dinucleotide - reduced + trans-Dodec-2-enoyl-[acyl-carrier protein] → Dodecanoyl-ACP (n-C12:0ACP) + Nicotinamide adenine dinucleotide in the cytosol. enoyl-[acyl-carrier-protein] reductase (NADH) (n-C12:0) (EC 1.3.1.9), encoded by EC950943_RS15665. MetaNetX MNXR68770.
- 10-methyl-dodecanoyl-ACP + proton + Malonyl-[acyl-carrier protein] → 12-methyl-3-oxo-tetra-decanoyl-ACP + acyl carrier protein + Carbon dioxide in the cytosol. 10-methyl-dodecanoyl-ACPmalonyl-[acyl-carrier-protein] C-acyltransferase (decarboxylating) (EC 2.3.1.41), encoded by (EC950943_RS18320 or EC950943_RS17500) and EC950943_RS17520. MetaNetX MNXR47558.
- 12-methyl-3-oxo-tetra-decanoyl-ACP + proton + Nicotinamide adenine dinucleotide phosphate - reduced ⇌ 12-methyl-3-hydroxy-tetra-decanoyl-ACP + Nicotinamide adenine dinucleotide phosphate in the cytosol. 12-methyl-3-oxo-tetra-decanoyl-ACPNADP+ oxidoreductase (EC 1.1.1.100), encoded by EC950943_RS17510 or EC950943_RS18340. MetaNetX MNXR27650.
- 12-methyl-3-hydroxy-tetra-decanoyl-ACP → 12-methyl-trans-tetra-dec-2-enoyl-ACP + Water in the cytosol. 12-methyl-3-hydroxy-tetra-decanoyl-ACP hydro-lyase (EC 4.2.1.59), no gene assigned. MetaNetX MNXR27651.
- 12-methyl-trans-tetra-dec-2-enoyl-ACP + proton + Nicotinamide adenine dinucleotide - reduced → 12-methyl-tetra-decanoyl-ACP + Nicotinamide adenine dinucleotide in the cytosol. 12-methyl-trans-tetra-dec-2-enoyl-ACPNAD+ oxidoreductase (A-specific) (EC 1.3.1.9), encoded by EC950943_RS15665. MetaNetX MNXR27711.
- 12-methyl-tetra-decanoyl-ACP + proton + Malonyl-[acyl-carrier protein] → 14-methyl-3-oxo-hexa-decanoyl-ACP + acyl carrier protein + Carbon dioxide in the cytosol. 12-methyl-tetra-decanoyl-ACPmalonyl-[acyl-carrier-protein] C-acyltransferase (decarboxylating) (EC 2.3.1.41), encoded by EC950943_RS17520 and (EC950943_RS17500 or EC950943_RS18320). MetaNetX MNXR47559.
- 14-methyl-3-oxo-hexa-decanoyl-ACP + proton + Nicotinamide adenine dinucleotide phosphate - reduced ⇌ 14-methyl-3-hydroxy-hexa-decanoyl-ACP + Nicotinamide adenine dinucleotide phosphate in the cytosol. 14-methyl-3-oxo-hexa-decanoyl-ACPNADP+ oxidoreductase (EC 1.1.1.100), encoded by EC950943_RS18340 or EC950943_RS17510. MetaNetX MNXR27654.
- 14-methyl-3-hydroxy-hexa-decanoyl-ACP → 14-methyl-trans-hexa-dec-2-enoyl-ACP + Water in the cytosol. 14-methyl-3-hydroxy-hexa-decanoyl-ACP hydro-lyase (EC 4.2.1.59), no gene assigned. MetaNetX MNXR27655.
- 14-methyl-trans-hexa-dec-2-enoyl-ACP + proton + Nicotinamide adenine dinucleotide - reduced → 14-methyl-hexa-decanoyl-ACP + Nicotinamide adenine dinucleotide in the cytosol. 14-methyl-trans-hexa-dec-2-enoyl-ACPNAD+ oxidoreductase (A-specific) (EC 1.3.1.9), encoded by EC950943_RS15665. MetaNetX MNXR27712.
- 11-methyl-dodecanoyl-ACP + proton + Malonyl-[acyl-carrier protein] → 13-methyl-3-oxo-tetra-decanoyl-ACP + acyl carrier protein + Carbon dioxide in the cytosol. 11-methyl-dodecanoyl-ACPmalonyl-[acyl-carrier-protein] C-acyltransferase (decarboxylating) (EC 2.3.1.41), encoded by EC950943_RS17520 and (EC950943_RS17500 or EC950943_RS18320). MetaNetX MNXR47565.
- 13-methyl-3-oxo-tetra-decanoyl-ACP + proton + Nicotinamide adenine dinucleotide phosphate - reduced ⇌ 13-methyl-3-hydroxy-tetra-decanoyl-ACP + Nicotinamide adenine dinucleotide phosphate in the cytosol. 13-methyl-3-oxo-tetra-decanoyl-ACPNADP+ oxidoreductase (EC 1.1.1.100), encoded by EC950943_RS17510 or EC950943_RS18340. MetaNetX MNXR27675.
- 13-methyl-3-hydroxy-tetra-decanoyl-ACP → 13-methyl-trans-tetra-dec-2-enoyl-ACP + Water in the cytosol. 13-methyl-3-hydroxy-tetra-decanoyl-ACP hydro-lyase (EC 4.2.1.59), no gene assigned. MetaNetX MNXR27676.
- 13-methyl-trans-tetra-dec-2-enoyl-ACP + proton + Nicotinamide adenine dinucleotide - reduced → 13-methyl-tetra-decanoyl-ACP + Nicotinamide adenine dinucleotide in the cytosol. 13-methyl-trans-tetra-dec-2-enoyl-ACPNAD+ oxidoreductase (A-specific) (EC 1.3.1.9), encoded by EC950943_RS15665. MetaNetX MNXR27717.
- 13-methyl-tetra-decanoyl-ACP + proton + Malonyl-[acyl-carrier protein] → 15-methyl-3-oxo-hexa-decanoyl-ACP + acyl carrier protein + Carbon dioxide in the cytosol. 13-methyl-tetra-decanoyl-ACPmalonyl-[acyl-carrier-protein] C-acyltransferase (decarboxylating) (EC 2.3.1.41), encoded by EC950943_RS17520 and (EC950943_RS17500 or EC950943_RS18320). MetaNetX MNXR47566.
- 15-methyl-3-oxo-hexa-decanoyl-ACP + proton + Nicotinamide adenine dinucleotide phosphate - reduced ⇌ 15-methyl-3-hydroxy-hexa-decanoyl-ACP + Nicotinamide adenine dinucleotide phosphate in the cytosol. 15-methyl-3-oxo-hexa-decanoyl-ACPNADP+ oxidoreductase (EC 1.1.1.100), encoded by EC950943_RS18340 or EC950943_RS17510. MetaNetX MNXR27679.
- 15-methyl-3-hydroxy-hexa-decanoyl-ACP → 15-methyl-trans-hexa-dec-2-enoyl-ACP + Water in the cytosol. 15-methyl-3-hydroxy-hexa-decanoyl-ACP hydro-lyase (EC 4.2.1.59), no gene assigned. MetaNetX MNXR27680.
- 15-methyl-trans-hexa-dec-2-enoyl-ACP + proton + Nicotinamide adenine dinucleotide - reduced → 15-methyl-hexa-decanoyl-ACP + Nicotinamide adenine dinucleotide in the cytosol. 15-methyl-trans-hexa-dec-2-enoyl-ACPNAD+ oxidoreductase (A-specific) (EC 1.3.1.9), encoded by EC950943_RS15665. MetaNetX MNXR27718.
- 12-methyl-tridecanoyl-ACP + proton + Malonyl-[acyl-carrier protein] → 14-methyl-3-oxo-pentadecanoyl-ACP + acyl carrier protein + Carbon dioxide in the cytosol. 12-methyl-tridecanoyl-ACPmalonyl-[acyl-carrier-protein] C-acyltransferase (decarboxylating) (EC 2.3.1.41), encoded by EC950943_RS17520 and (EC950943_RS17500 or EC950943_RS18320). MetaNetX MNXR47573.
- 14-methyl-3-oxo-pentadecanoyl-ACP + proton + Nicotinamide adenine dinucleotide phosphate - reduced ⇌ 14-methyl-3-hydroxy-pentadecanoyl-ACP + Nicotinamide adenine dinucleotide phosphate in the cytosol. 14-methyl-3-oxo-pentadecanoyl-ACPNADP+ oxidoreductase (EC 1.1.1.100), encoded by EC950943_RS18340 or EC950943_RS17510. MetaNetX MNXR27704.
- 2-methylpropionyl-ACP,isobutyryl-ACP + proton + Malonyl-[acyl-carrier protein] → 4-methyl-3-oxo-pentanoyl-ACP + acyl carrier protein + Carbon dioxide in the cytosol. 2-methylpropionyl-ACPmalonyl-[acyl-carrier-protein] C-acyltransferase (decarboxylating) (EC 2.3.1.41), encoded by (EC950943_RS18320 or EC950943_RS17500) and EC950943_RS17520. MetaNetX MNXR47568.
- 4-methyl-3-oxo-pentanoyl-ACP + proton + Nicotinamide adenine dinucleotide phosphate - reduced ⇌ 4-methyl-3-hydroxy-pentanoyl-ACP + Nicotinamide adenine dinucleotide phosphate in the cytosol. 4-methyl-3-oxo-pentanoyl-ACPNADP+ oxidoreductase (EC 1.1.1.100), encoded by EC950943_RS18340 or EC950943_RS17510. MetaNetX MNXR27684.
- 3-methylbutanoyl-ACP,isovaleryl-ACP + proton + Malonyl-[acyl-carrier protein] → 5-methyl-3-oxo-hexanoyl-ACP + acyl carrier protein + Carbon dioxide in the cytosol. 3-methylbutanoyl-ACPmalonyl-[acyl-carrier-protein] C-acyltransferase (decarboxylating) (EC 2.3.1.41), encoded by EC950943_RS17520 and (EC950943_RS18320 or EC950943_RS17500). MetaNetX MNXR47561.
- 5-methyl-3-oxo-hexanoyl-ACP + proton + Nicotinamide adenine dinucleotide phosphate - reduced ⇌ 5-methyl-3-hydroxy-hexanoyl-ACP + Nicotinamide adenine dinucleotide phosphate in the cytosol. 5-methyl-3-oxo-hexanoyl-ACPNADP+ oxidoreductase (EC 1.1.1.100), encoded by EC950943_RS18340 or EC950943_RS17510. MetaNetX MNXR27659.
- 5-methyl-3-hydroxy-hexanoyl-ACP → 5-methyl-trans-hex-2-enoyl-ACP + Water in the cytosol. 5-methyl-3-hydroxy-hexanoyl-ACP hydro-lyase (EC 4.2.1.59), no gene assigned. MetaNetX MNXR27660.
- 5-methyl-trans-hex-2-enoyl-ACP + proton + Nicotinamide adenine dinucleotide - reduced → 5-methyl-hexanoyl-ACP + Nicotinamide adenine dinucleotide in the cytosol. 5-methyl-trans-hex-2-enoyl-ACPNAD+ oxidoreductase (A-specific) (EC 1.3.1.9), encoded by EC950943_RS15665. MetaNetX MNXR27713.
- 5-methyl-hexanoyl-ACP + proton + Malonyl-[acyl-carrier protein] → 7-methyl-3-oxo-octanoyl-ACP + acyl carrier protein + Carbon dioxide in the cytosol. 5-methyl-hexanoyl-ACPmalonyl-[acyl-carrier-protein] C-acyltransferase (decarboxylating) (EC 2.3.1.41), encoded by EC950943_RS17520 and (EC950943_RS17500 or EC950943_RS18320). MetaNetX MNXR47562.
- 7-methyl-3-oxo-octanoyl-ACP + proton + Nicotinamide adenine dinucleotide phosphate - reduced ⇌ 7-methyl-3-hydroxy-octanoyl-ACP + Nicotinamide adenine dinucleotide phosphate in the cytosol. 7-methyl-3-oxo-octanoyl-ACPNADP+ oxidoreductase (EC 1.1.1.100), encoded by EC950943_RS17510 or EC950943_RS18340. MetaNetX MNXR27663.
- 7-methyl-3-hydroxy-octanoyl-ACP → 7-methyl-trans-oct-2-enoyl-ACP + Water in the cytosol. 7-methyl-3-hydroxy-octanoyl-ACP hydro-lyase (EC 4.2.1.59), no gene assigned. MetaNetX MNXR27664.
- 7-methyl-trans-oct-2-enoyl-ACP + proton + Nicotinamide adenine dinucleotide - reduced → 7-methyl-octanoyl-ACP + Nicotinamide adenine dinucleotide in the cytosol. 7-methyl-trans-oct-2-enoyl-ACPNAD+ oxidoreductase (A-specific) (EC 1.3.1.9), encoded by EC950943_RS15665. MetaNetX MNXR27714.
- 7-methyl-octanoyl-ACP + proton + Malonyl-[acyl-carrier protein] → 9-methyl-3-oxo-decanoyl-ACP + acyl carrier protein + Carbon dioxide in the cytosol. 7-methyl-octanoyl-ACPmalonyl-[acyl-carrier-protein] C-acyltransferase (decarboxylating) (EC 2.3.1.41), encoded by (EC950943_RS17500 or EC950943_RS18320) and EC950943_RS17520. MetaNetX MNXR47563.
- 9-methyl-3-oxo-decanoyl-ACP + proton + Nicotinamide adenine dinucleotide phosphate - reduced ⇌ 9-methyl-3-hydroxy-decanoyl-ACP + Nicotinamide adenine dinucleotide phosphate in the cytosol. 9-methyl-3-oxo-decanoyl-ACPNADP+ oxidoreductase (EC 1.1.1.100), encoded by EC950943_RS18340 or EC950943_RS17510. MetaNetX MNXR27667.
- 9-methyl-3-hydroxy-decanoyl-ACP → 9-methyl-trans-dec-2-enoyl-ACP + Water in the cytosol. 9-methyl-3-hydroxy-decanoyl-ACP hydro-lyase (EC 4.2.1.59), no gene assigned. MetaNetX MNXR27668.
- 9-methyl-trans-dec-2-enoyl-ACP + proton + Nicotinamide adenine dinucleotide - reduced → 9-methyl-decanoyl-ACP + Nicotinamide adenine dinucleotide in the cytosol. 9-methyl-trans-dec-2-enoyl-ACPNAD+ oxidoreductase (A-specific) (EC 1.3.1.9), encoded by EC950943_RS15665. MetaNetX MNXR27715.
- 9-methyl-decanoyl-ACP + proton + Malonyl-[acyl-carrier protein] → 11-methyl-3-oxo-dodecanoyl-ACP + acyl carrier protein + Carbon dioxide in the cytosol. 9-methyl-decanoyl-ACPmalonyl-[acyl-carrier-protein] C-acyltransferase (decarboxylating) (EC 2.3.1.41), encoded by (EC950943_RS17500 or EC950943_RS18320) and EC950943_RS17520. MetaNetX MNXR47564.
- 11-methyl-3-oxo-dodecanoyl-ACP + proton + Nicotinamide adenine dinucleotide phosphate - reduced ⇌ 11-methyl-3-hydroxy-dodecanoyl-ACP + Nicotinamide adenine dinucleotide phosphate in the cytosol. 11-methyl-3-oxo-dodecanoyl-ACPNADP+ oxidoreductase (EC 1.1.1.100), encoded by EC950943_RS17510 or EC950943_RS18340. MetaNetX MNXR27671.
- 11-methyl-3-hydroxy-dodecanoyl-ACP → 11-methyl-trans-dodec-2-enoyl-ACP + Water in the cytosol. 11-methyl-3-hydroxy-dodecanoyl-ACP hydro-lyase (EC 4.2.1.59), no gene assigned. MetaNetX MNXR27672.
- 11-methyl-trans-dodec-2-enoyl-ACP + proton + Nicotinamide adenine dinucleotide - reduced → 11-methyl-dodecanoyl-ACP + Nicotinamide adenine dinucleotide in the cytosol. 11-methyl-trans-dodec-2-enoyl-ACPNAD+ oxidoreductase (A-specific) (EC 1.3.1.9), encoded by EC950943_RS15665. MetaNetX MNXR27716.
- 2-methylbutanoyl-ACP,2-methylbutyryl-ACP + proton + Malonyl-[acyl-carrier protein] → 4-methyl-3-oxo-hexanoyl-ACP + acyl carrier protein + Carbon dioxide in the cytosol. 4-methyl-3-oxo-hexanoyl-ACPmalonyl-[acyl-carrier-protein] C-acyltransferase (decarboxylating) (EC 2.3.1.41), encoded by (EC950943_RS18320 or EC950943_RS17500) and EC950943_RS17520. MetaNetX MNXR47554.
- 4-methyl-3-oxo-hexanoyl-ACP + proton + Nicotinamide adenine dinucleotide phosphate - reduced ⇌ 4-methyl-3-hydroxy-hexanoyl-ACP + Nicotinamide adenine dinucleotide phosphate in the cytosol. 4-methyl-3-oxo-hexanoyl-ACPNADP+ oxidoreductase (EC 1.1.1.100), encoded by EC950943_RS17510 or EC950943_RS18340. MetaNetX MNXR27634.
- 4-methyl-3-hydroxy-hexanoyl-ACP → 4-methyl-trans-hex-2-enoyl-ACP + Water in the cytosol. 4-methyl-3-hydroxy-hexanoyl-ACP hydro-lyase (EC 4.2.1.59), no gene assigned. MetaNetX MNXR27635.

Subsystem: Fatty acid synthesis